CL_bin_20_pep (JianfengLiu1/Biohydrogen_GEMs_iMeta): Transport of unknown mechanism
Organism: an organism or community that the file does not name
2 reactions.
The model file names no subsystems; reactions are grouped by the subsystem or pathway that their identifiers have in BiGG, VMH, KEGG or MetaCyc, so a group may be only a fragment of its pathway.

Boundary reactions, cytosol, both ways: 4-Aminobenzoate.

Boundary reactions, extracellular space, both ways: (R)-Pantothenate.